modelSCE_PH20 (edkerk/pcSecYeastSpecies): Transport (part 20 of 40)
Organism: Saccharomyces cerevisiae S288C
9745 reactions and 290 genes.
The model file names no subsystems; reactions are grouped by the subsystem or pathway that their identifiers have in BiGG, VMH, KEGG or MetaCyc, so a group may be only a fragment of its pathway.

4871. YFL054C_Post_translation_PSTA_sec_BIP_NEFS_complex
   16 H2O [cytoplasm] + 16 ATP [cytoplasm] + YFL054C_translocate_3 [cytoplasm] => 16 H+ [cytoplasm] + 16 phosphate [cytoplasm] + 16 ADP [cytoplasm] + YFL054C [endoplasmic reticulum]

4872. YFL054C_Survaliancecplx formation of misfoled protein_Yos9p_Hrd1p_Hrd3p
   8 Ubiquitin_for_Transfer [cytoplasm] + YFL054C_misf_G5 [endoplasmic reticulum] => 8 Ubiquitin [cytoplasm] + YFL054C_misf_G6 [cytoplasm]

4873. YFL054C_COPII_common_ERGLA_Sec12p_Sar1p_Sec23p_Sec24p_Erv29p COPII formation
   YFL054C_COP_coated [endoplasmic reticulum] => YFL054C_COP_coated [cytoplasm]

4874. YFL054C_COPII_common_ERGLA_Ypt1p_Uso1p_bug1p_Bet3p_Bet5p_Trs20p_Trs23p_Trs31p_Trs33p COPII fusion
   H2O [cytoplasm] + GTP [cytoplasm] + YFL054C_COP_coated [cytoplasm] => H+ [cytoplasm] + phosphate [cytoplasm] + GDP [cytoplasm] + YFL054C [Golgi]

4875. YFL054C mature LDSV Arf1p Sec3p Sec5p Sec6p Sec8p Sec10p Sec15p Exo70p Exo84p Sec4p Chc1p Clc1p
   H2O [cytoplasm] + GTP [cytoplasm] + YFL054C_mature [Golgi] => H+ [cytoplasm] + phosphate [cytoplasm] + GDP [cytoplasm] + YFL054C_folding [cell envelope]

4876. r_1172_1_complex_formation
   YFL054C_folding [cell envelope] => r_1172_1_complex [cytoplasm]

4877. YFL055W_Post_translation_PSTA_sec_BIP_NEFS_complex
   14 H2O [cytoplasm] + 14 ATP [cytoplasm] + YFL055W_translocate_3 [cytoplasm] => 14 H+ [cytoplasm] + 14 phosphate [cytoplasm] + 14 ADP [cytoplasm] + YFL055W [endoplasmic reticulum]

4878. YFL055W_Survaliancecplx formation of misfoled protein_Yos9p_Hrd1p_Hrd3p
   8 Ubiquitin_for_Transfer [cytoplasm] + YFL055W_misf_G5 [endoplasmic reticulum] => 8 Ubiquitin [cytoplasm] + YFL055W_misf_G6 [cytoplasm]

4879. YFL055W_COPII_common_ERGLA_Sec12p_Sar1p_Sec23p_Sec24p_Erv29p COPII formation
   YFL055W_COP_coated [endoplasmic reticulum] => YFL055W_COP_coated [cytoplasm]

4880. YFL055W_COPII_common_ERGLA_Ypt1p_Uso1p_bug1p_Bet3p_Bet5p_Trs20p_Trs23p_Trs31p_Trs33p COPII fusion
   H2O [cytoplasm] + GTP [cytoplasm] + YFL055W_COP_coated [cytoplasm] => H+ [cytoplasm] + phosphate [cytoplasm] + GDP [cytoplasm] + YFL055W [Golgi]

4881. YFL055W mature LDSV Arf1p Sec3p Sec5p Sec6p Sec8p Sec10p Sec15p Exo70p Exo84p Sec4p Chc1p Clc1p
   H2O [cytoplasm] + GTP [cytoplasm] + YFL055W_mature [Golgi] => H+ [cytoplasm] + phosphate [cytoplasm] + GDP [cytoplasm] + YFL055W_folding [cell envelope]

4882. r_1190_1_fwd_complex_formation
   YFL055W_folding [cell envelope] => r_1190_1_fwd_complex [cytoplasm]

4883. r_1190_1_rvs_complex_formation
   YFL055W_folding [cell envelope] => r_1190_1_rvs_complex [cytoplasm]

4884. r_1196_2_fwd_complex_formation
   YFL055W_folding [cell envelope] => r_1196_2_fwd_complex [cytoplasm]

4885. r_1196_2_rvs_complex_formation
   YFL055W_folding [cell envelope] => r_1196_2_rvs_complex [cytoplasm]

4886. r_1217_3_fwd_complex_formation
   YFL055W_folding [cell envelope] => r_1217_3_fwd_complex [cytoplasm]

4887. r_1217_3_rvs_complex_formation
   YFL055W_folding [cell envelope] => r_1217_3_rvs_complex [cytoplasm]

4888. YFR019W_Post_translation_PSTA_sec_BIP_NEFS_complex
   57 H2O [cytoplasm] + 57 ATP [cytoplasm] + YFR019W_translocate_3 [cytoplasm] => 57 H+ [cytoplasm] + 57 phosphate [cytoplasm] + 57 ADP [cytoplasm] + YFR019W [endoplasmic reticulum]

4889. YFR019W_Survaliancecplx formation of misfoled protein_Yos9p_Hrd1p_Hrd3p
   8 Ubiquitin_for_Transfer [cytoplasm] + YFR019W_misf_G5 [endoplasmic reticulum] => 8 Ubiquitin [cytoplasm] + YFR019W_misf_G6 [cytoplasm]

4890. YFR019W_COPII_common_ERGLA_Sec12p_Sar1p_Sec23p_Sec24p_Erv29p COPII formation
   YFR019W_COP_coated [endoplasmic reticulum] => YFR019W_COP_coated [cytoplasm]

4891. YFR019W_COPII_common_ERGLA_Ypt1p_Uso1p_bug1p_Bet3p_Bet5p_Trs20p_Trs23p_Trs31p_Trs33p COPII fusion
   H2O [cytoplasm] + GTP [cytoplasm] + YFR019W_COP_coated [cytoplasm] => H+ [cytoplasm] + phosphate [cytoplasm] + GDP [cytoplasm] + YFR019W [Golgi]

4892. YFR019W_mature_Direct vacuol transit pathway_Apl6p_Aps3p_Apm3p_Apl5p_Vam3p_Clc1p_Chc1p_Arf1p_Swa2p_Vps1p
   4 H2O [cytoplasm] + 4 GTP [cytoplasm] + YFR019W_mature [Golgi] => 4 H+ [cytoplasm] + 4 phosphate [cytoplasm] + 4 GDP [cytoplasm] + YFR019W_folding [vacuolar membrane]

4893. r_2876_complex_formation
   YFR019W_folding [vacuolar membrane] => r_2876_complex [cytoplasm]

4894. r_2877_complex_formation
   YFR019W_folding [vacuolar membrane] => r_2877_complex [cytoplasm]

4895. r_2878_complex_formation
   YFR019W_folding [vacuolar membrane] => r_2878_complex [cytoplasm]

4896. r_2879_complex_formation
   YFR019W_folding [vacuolar membrane] => r_2879_complex [cytoplasm]

4897. r_2880_complex_formation
   YFR019W_folding [vacuolar membrane] => r_2880_complex [cytoplasm]

4898. r_2881_complex_formation
   YFR019W_folding [vacuolar membrane] => r_2881_complex [cytoplasm]

4899. r_2882_complex_formation
   YFR019W_folding [vacuolar membrane] => r_2882_complex [cytoplasm]

4900. r_2883_complex_formation
   YFR019W_folding [vacuolar membrane] => r_2883_complex [cytoplasm]

4901. Importing YFR033C into m
   YFR033C_peptide [cytoplasm] => YFR033C_peptide [mitochondrion]

4902. export YFR033C subunit from m
   YFR033C_subunit [mitochondrion] => YFR033C_subunit [cytoplasm]

4903. YGL001C_Post_translation_PSTA_sec_BIP_NEFS_complex
   9 H2O [cytoplasm] + 9 ATP [cytoplasm] + YGL001C_translocate_3 [cytoplasm] => 9 H+ [cytoplasm] + 9 phosphate [cytoplasm] + 9 ADP [cytoplasm] + YGL001C [endoplasmic reticulum]

4904. YGL001C_Survaliancecplx formation of misfoled protein_Yos9p_Hrd1p_Hrd3p
   8 Ubiquitin_for_Transfer [cytoplasm] + YGL001C_misf_G5 [endoplasmic reticulum] => 8 Ubiquitin [cytoplasm] + YGL001C_misf_G6 [cytoplasm]

4905. YGL001C_COPII_common_ERGLA_Sec12p_Sar1p_Sec23p_Sec24p_Erv29p COPII formation
   YGL001C_COP_coated [endoplasmic reticulum] => YGL001C_COP_coated [cytoplasm]

4906. YGL001C_COPII_common_ERGLA_Ypt1p_Uso1p_bug1p_Bet3p_Bet5p_Trs20p_Trs23p_Trs31p_Trs33p COPII fusion
   H2O [cytoplasm] + GTP [cytoplasm] + YGL001C_COP_coated [cytoplasm] => H+ [cytoplasm] + phosphate [cytoplasm] + GDP [cytoplasm] + YGL001C [Golgi]

4907. YGL001C mature GLER COPI formation Arf1p Gea1p Gea2p Rer1p Erd2p Cop1p Sec26p Sec27p Sec21p Ret2p Sec28p Ret3p
   2 H2O [cytoplasm] + 2 GTP [cytoplasm] + YGL001C_mature [Golgi] => 2 H+ [cytoplasm] + 2 phosphate [cytoplasm] + 2 GDP [cytoplasm] + YGL001C_mature_COPI_G1 [cytoplasm]

4908. YGL001C mature GLER COPI uncoating and fission Rer1p Ret2p Cop1p Sec27p Sec21p Bet1p
   YGL001C_mature_COPI_G1 [cytoplasm] => YGL001C_mature [endoplasmic reticulum]

4909. YGL001C_mature_GLER3_final demand
   YGL001C_mature [endoplasmic reticulum] => YGL001C_folding [endoplasmic reticulum membrane]

4910. r_0234_complex_formation
   YGL001C_folding [endoplasmic reticulum membrane] => r_0234_complex [cytoplasm]

4911. r_0235_complex_formation
   YGL001C_folding [endoplasmic reticulum membrane] => r_0235_complex [cytoplasm]

4912. YGL006W_Post_translation_PSTA_sec_BIP_NEFS_complex
   29 H2O [cytoplasm] + 29 ATP [cytoplasm] + YGL006W_translocate_3 [cytoplasm] => 29 H+ [cytoplasm] + 29 phosphate [cytoplasm] + 29 ADP [cytoplasm] + YGL006W [endoplasmic reticulum]

4913. YGL006W_Survaliancecplx formation of misfoled protein_Yos9p_Hrd1p_Hrd3p
   8 Ubiquitin_for_Transfer [cytoplasm] + YGL006W_misf_G5 [endoplasmic reticulum] => 8 Ubiquitin [cytoplasm] + YGL006W_misf_G6 [cytoplasm]

4914. YGL006W_COPII_common_ERGLA_Sec12p_Sar1p_Sec23p_Sec24p_Erv29p COPII formation
   YGL006W_COP_coated [endoplasmic reticulum] => YGL006W_COP_coated [cytoplasm]

4915. YGL006W_COPII_common_ERGLA_Ypt1p_Uso1p_bug1p_Bet3p_Bet5p_Trs20p_Trs23p_Trs31p_Trs33p COPII fusion
   H2O [cytoplasm] + GTP [cytoplasm] + YGL006W_COP_coated [cytoplasm] => H+ [cytoplasm] + phosphate [cytoplasm] + GDP [cytoplasm] + YGL006W [Golgi]

4916. YGL006W_mature_Direct vacuol transit pathway_Apl6p_Aps3p_Apm3p_Apl5p_Vam3p_Clc1p_Chc1p_Arf1p_Swa2p_Vps1p
   4 H2O [cytoplasm] + 4 GTP [cytoplasm] + YGL006W_mature [Golgi] => 4 H+ [cytoplasm] + 4 phosphate [cytoplasm] + 4 GDP [cytoplasm] + YGL006W_folding [vacuolar membrane]

4917. r_4237_complex_formation
   YGL006W_folding [vacuolar membrane] => r_4237_complex [cytoplasm]

4918. YGL008C_Post_translation_PSTA_sec_BIP_NEFS_complex
   23 H2O [cytoplasm] + 23 ATP [cytoplasm] + YGL008C_translocate_3 [cytoplasm] => 23 H+ [cytoplasm] + 23 phosphate [cytoplasm] + 23 ADP [cytoplasm] + YGL008C [endoplasmic reticulum]

4919. YGL008C_Survaliancecplx formation of misfoled protein_Yos9p_Hrd1p_Hrd3p
   8 Ubiquitin_for_Transfer [cytoplasm] + YGL008C_misf_G5 [endoplasmic reticulum] => 8 Ubiquitin [cytoplasm] + YGL008C_misf_G6 [cytoplasm]

4920. YGL008C_COPII_common_ERGLA_Sec12p_Sar1p_Sec23p_Sec24p_Erv29p COPII formation
   YGL008C_COP_coated [endoplasmic reticulum] => YGL008C_COP_coated [cytoplasm]

4921. YGL008C_COPII_common_ERGLA_Ypt1p_Uso1p_bug1p_Bet3p_Bet5p_Trs20p_Trs23p_Trs31p_Trs33p COPII fusion
   H2O [cytoplasm] + GTP [cytoplasm] + YGL008C_COP_coated [cytoplasm] => H+ [cytoplasm] + phosphate [cytoplasm] + GDP [cytoplasm] + YGL008C [Golgi]

4922. YGL008C mature LDSV Arf1p Sec3p Sec5p Sec6p Sec8p Sec10p Sec15p Exo70p Exo84p Sec4p Chc1p Clc1p
   H2O [cytoplasm] + GTP [cytoplasm] + YGL008C_mature [Golgi] => H+ [cytoplasm] + phosphate [cytoplasm] + GDP [cytoplasm] + YGL008C_folding [cell envelope]

4923. YGL012W_Post_translation_PSTA_sec_BIP_NEFS_complex
   12 H2O [cytoplasm] + 12 ATP [cytoplasm] + YGL012W_translocate_3 [cytoplasm] => 12 H+ [cytoplasm] + 12 phosphate [cytoplasm] + 12 ADP [cytoplasm] + YGL012W [endoplasmic reticulum]

4924. YGL012W_ERADM_sec_Sbh1p_Sss1p_Ssh1p_Cdc48p_Ubx2p_Ufd1p_Npl4p_complex
   8 Ubiquitin_for_Transfer [cytoplasm] + YGL012W_misf_G5 [endoplasmic reticulum] => 8 Ubiquitin [cytoplasm] + YGL012W_misf_G6 [cytoplasm]

4925. YGL012W_COPII_common_ERGLA_Sec12p_Sar1p_Sec23p_Sec24p_Erv29p COPII formation
   YGL012W_COP_coated [endoplasmic reticulum] => YGL012W_COP_coated [cytoplasm]

4926. YGL012W_COPII_common_ERGLA_Ypt1p_Uso1p_bug1p_Bet3p_Bet5p_Trs20p_Trs23p_Trs31p_Trs33p COPII fusion
   H2O [cytoplasm] + GTP [cytoplasm] + YGL012W_COP_coated [cytoplasm] => H+ [cytoplasm] + phosphate [cytoplasm] + GDP [cytoplasm] + YGL012W [Golgi]

4927. YGL012W mature GLER COPI formation Arf1p Gea1p Gea2p Rer1p Erd2p Cop1p Sec26p Sec27p Sec21p Ret2p Sec28p Ret3p
   2 H2O [cytoplasm] + 2 GTP [cytoplasm] + YGL012W_mature [Golgi] => 2 H+ [cytoplasm] + 2 phosphate [cytoplasm] + 2 GDP [cytoplasm] + YGL012W_mature_COPI_G1 [cytoplasm]

4928. YGL012W mature GLER COPI uncoating and fission Rer1p Ret2p Cop1p Sec27p Sec21p Bet1p
   YGL012W_mature_COPI_G1 [cytoplasm] => YGL012W_mature [endoplasmic reticulum]

4929. YGL022W Signal peptidase
   H2O [cytoplasm] + YGL022W_translocate_3 [cytoplasm] => YGL022W [endoplasmic reticulum] + YGL022W_sp [endoplasmic reticulum]

4930. YGL022W_export sp to cytosol
   YGL022W_sp [endoplasmic reticulum] => YGL022W_sp [cytoplasm]

4931. YGL022W M9 ERADM sec Sbh1p Sss1p Ssh1p Cdc48p Ubx2p Ufd1p Npl4p complex
   8 Ubiquitin_for_Transfer [cytoplasm] + YGL022W_M9_misf_G5 [endoplasmic reticulum] => 8 Ubiquitin [cytoplasm] + YGL022W_M9_misf_G6 [cytoplasm]

4932. YGL022W M9 ERAD sec Dsk2p Rad23p Png1p Uba1p complex
   YGL022W_M9_misf_G6 [cytoplasm] => 6 N-acetyl-alpha-D-glucosamine 1-phosphate [cytoplasm] + 21 D-mannose [endoplasmic reticulum] + YGL022W_misfolding [cytoplasm]

4933. YGL022W_M8_COPII_common_ERGLA_Sec12p_Sar1p_Sec23p_Sec24p_Erv29p COPII formation
   YGL022W_M8_COP_coated [endoplasmic reticulum] => YGL022W_M8_COP_coated [cytoplasm]

4934. YGL022W_M8_COPII_common_ERGLA_Ypt1p_Uso1p_bug1p_Bet3p_Bet5p_Trs20p_Trs23p_Trs31p_Trs33p COPII fusion
   H2O [cytoplasm] + GTP [cytoplasm] + YGL022W_M8_COP_coated [cytoplasm] => H+ [cytoplasm] + phosphate [cytoplasm] + GDP [cytoplasm] + YGL022W_M8 [Golgi]

4935. YGL022W M8 GNG G4 mature GLER COPI formation Arf1p Gea1p Gea2p Rer1p Erd2p Cop1p Sec26p Sec27p Sec21p Ret2p Sec28p Ret3p
   2 H2O [cytoplasm] + 2 GTP [cytoplasm] + YGL022W_M8_GNG_G4_mature [Golgi] => 2 H+ [cytoplasm] + 2 phosphate [cytoplasm] + 2 GDP [cytoplasm] + YGL022W_M8_GNG_G4_mature_COPI_G1 [cytoplasm]

4936. YGL022W M8 GNG G4 mature GLER COPI uncoating and fission Rer1p Ret2p Cop1p Sec27p Sec21p Bet1p
   YGL022W_M8_GNG_G4_mature_COPI_G1 [cytoplasm] => YGL022W_mature [endoplasmic reticulum]

4937. Importing YGL026C into n
   YGL026C_peptide [cytoplasm] => YGL026C_peptide [nucleus]

4938. export YGL026C subunit from n
   YGL026C_subunit [nucleus] => YGL026C_subunit [cytoplasm]

4939. YGL027C Signal peptidase
   H2O [cytoplasm] + YGL027C_translocate_3 [cytoplasm] => YGL027C [endoplasmic reticulum] + YGL027C_sp [endoplasmic reticulum]

4940. YGL027C_export sp to cytosol
   YGL027C_sp [endoplasmic reticulum] => YGL027C_sp [cytoplasm]

4941. YGL027C M9 ERADM sec Sbh1p Sss1p Ssh1p Cdc48p Ubx2p Ufd1p Npl4p complex
   8 Ubiquitin_for_Transfer [cytoplasm] + YGL027C_M9_misf_G5 [endoplasmic reticulum] => 8 Ubiquitin [cytoplasm] + YGL027C_M9_misf_G6 [cytoplasm]

4942. YGL027C M9 ERAD sec Dsk2p Rad23p Png1p Uba1p complex
   YGL027C_M9_misf_G6 [cytoplasm] => 8 N-acetyl-alpha-D-glucosamine 1-phosphate [cytoplasm] + 28 D-mannose [endoplasmic reticulum] + YGL027C_misfolding [cytoplasm]

4943. YGL027C_M8_COPII_common_ERGLA_Sec12p_Sar1p_Sec23p_Sec24p_Erv29p COPII formation
   YGL027C_M8_COP_coated [endoplasmic reticulum] => YGL027C_M8_COP_coated [cytoplasm]

4944. YGL027C_M8_COPII_common_ERGLA_Ypt1p_Uso1p_bug1p_Bet3p_Bet5p_Trs20p_Trs23p_Trs31p_Trs33p COPII fusion
   H2O [cytoplasm] + GTP [cytoplasm] + YGL027C_M8_COP_coated [cytoplasm] => H+ [cytoplasm] + phosphate [cytoplasm] + GDP [cytoplasm] + YGL027C_M8 [Golgi]

4945. YGL027C M8 GNG G4 mature GLER COPI formation Arf1p Gea1p Gea2p Rer1p Erd2p Cop1p Sec26p Sec27p Sec21p Ret2p Sec28p Ret3p
   2 H2O [cytoplasm] + 2 GTP [cytoplasm] + YGL027C_M8_GNG_G4_mature [Golgi] => 2 H+ [cytoplasm] + 2 phosphate [cytoplasm] + 2 GDP [cytoplasm] + YGL027C_M8_GNG_G4_mature_COPI_G1 [cytoplasm]

4946. YGL027C M8 GNG G4 mature GLER COPI uncoating and fission Rer1p Ret2p Cop1p Sec27p Sec21p Bet1p
   YGL027C_M8_GNG_G4_mature_COPI_G1 [cytoplasm] => YGL027C_mature [endoplasmic reticulum]

4947. YGL027C_M8_GNG_G4_mature_GLER3_final demand
   YGL027C_mature [endoplasmic reticulum] => YGL027C_folding [endoplasmic reticulum membrane]

4948. r_4241_fwd_complex_formation
   YGL027C_folding [endoplasmic reticulum membrane] => r_4241_fwd_complex [cytoplasm]

4949. r_4241_rvs_complex_formation
   YGL027C_folding [endoplasmic reticulum membrane] => r_4241_rvs_complex [cytoplasm]

4950. YGL038C Signal peptidase
   H2O [cytoplasm] + YGL038C_translocate_3 [cytoplasm] => YGL038C [endoplasmic reticulum] + YGL038C_sp [endoplasmic reticulum]

4951. YGL038C_export sp to cytosol
   YGL038C_sp [endoplasmic reticulum] => YGL038C_sp [cytoplasm]

4952. YGL038C M9 ERADM sec Sbh1p Sss1p Ssh1p Cdc48p Ubx2p Ufd1p Npl4p complex
   8 Ubiquitin_for_Transfer [cytoplasm] + YGL038C_M9_misf_G5 [endoplasmic reticulum] => 8 Ubiquitin [cytoplasm] + YGL038C_M9_misf_G6 [cytoplasm]

4953. YGL038C M9 ERAD sec Dsk2p Rad23p Png1p Uba1p complex
   YGL038C_M9_misf_G6 [cytoplasm] => 8 N-acetyl-alpha-D-glucosamine 1-phosphate [cytoplasm] + 28 D-mannose [endoplasmic reticulum] + YGL038C_misfolding [cytoplasm]

4954. YGL038C_M8_COPII_common_ERGLA_Sec12p_Sar1p_Sec23p_Sec24p_Erv29p COPII formation
   YGL038C_M8_COP_coated [endoplasmic reticulum] => YGL038C_M8_COP_coated [cytoplasm]

4955. YGL038C_M8_COPII_common_ERGLA_Ypt1p_Uso1p_bug1p_Bet3p_Bet5p_Trs20p_Trs23p_Trs31p_Trs33p COPII fusion
   H2O [cytoplasm] + GTP [cytoplasm] + YGL038C_M8_COP_coated [cytoplasm] => H+ [cytoplasm] + phosphate [cytoplasm] + GDP [cytoplasm] + YGL038C_M8 [Golgi]

4956. YGL038C M8 GNG G4 mature GLER COPI formation Arf1p Gea1p Gea2p Rer1p Erd2p Cop1p Sec26p Sec27p Sec21p Ret2p Sec28p Ret3p
   2 H2O [cytoplasm] + 2 GTP [cytoplasm] + YGL038C_M8_GNG_G4_mature [Golgi] => 2 H+ [cytoplasm] + 2 phosphate [cytoplasm] + 2 GDP [cytoplasm] + YGL038C_M8_GNG_G4_mature_COPI_G1 [cytoplasm]

4957. YGL038C M8 GNG G4 mature GLER COPI uncoating and fission Rer1p Ret2p Cop1p Sec27p Sec21p Bet1p
   YGL038C_M8_GNG_G4_mature_COPI_G1 [cytoplasm] => YGL038C_mature [endoplasmic reticulum]

4958. YGL038C_M8_GNG_G4_mature_GLER3_final demand
   YGL038C_mature [endoplasmic reticulum] => YGL038C_folding [endoplasmic reticulum membrane]

4959. r_4242_fwd_complex_formation
   YGL038C_folding [endoplasmic reticulum membrane] => r_4242_fwd_complex [cytoplasm]

4960. r_4242_rvs_complex_formation
   YGL038C_folding [endoplasmic reticulum membrane] => r_4242_rvs_complex [cytoplasm]

4961. sec_Och1p_complex_formation
   YGL038C_folding [endoplasmic reticulum membrane] => sec_Och1p_complex [Golgi]

4962. Importing YGL040C into n
   YGL040C_peptide [cytoplasm] => YGL040C_peptide [nucleus]

4963. export YGL040C subunit from n
   YGL040C_subunit [nucleus] => YGL040C_subunit [cytoplasm]

4964. YGL047W_Post_translation_PSTA_sec_BIP_NEFS_complex
   5 H2O [cytoplasm] + 5 ATP [cytoplasm] + YGL047W_translocate_3 [cytoplasm] => 5 H+ [cytoplasm] + 5 phosphate [cytoplasm] + 5 ADP [cytoplasm] + YGL047W [endoplasmic reticulum]

4965. YGL047W_Survaliancecplx formation of misfoled protein_Yos9p_Hrd1p_Hrd3p
   8 Ubiquitin_for_Transfer [cytoplasm] + YGL047W_misf_G5 [endoplasmic reticulum] => 8 Ubiquitin [cytoplasm] + YGL047W_misf_G6 [cytoplasm]

4966. YGL047W_COPII_common_ERGLA_Sec12p_Sar1p_Sec23p_Sec24p_Erv29p COPII formation
   YGL047W_COP_coated [endoplasmic reticulum] => YGL047W_COP_coated [cytoplasm]

4967. YGL047W_COPII_common_ERGLA_Ypt1p_Uso1p_bug1p_Bet3p_Bet5p_Trs20p_Trs23p_Trs31p_Trs33p COPII fusion
   H2O [cytoplasm] + GTP [cytoplasm] + YGL047W_COP_coated [cytoplasm] => H+ [cytoplasm] + phosphate [cytoplasm] + GDP [cytoplasm] + YGL047W [Golgi]

4968. YGL047W mature GLER COPI formation Arf1p Gea1p Gea2p Rer1p Erd2p Cop1p Sec26p Sec27p Sec21p Ret2p Sec28p Ret3p
   2 H2O [cytoplasm] + 2 GTP [cytoplasm] + YGL047W_mature [Golgi] => 2 H+ [cytoplasm] + 2 phosphate [cytoplasm] + 2 GDP [cytoplasm] + YGL047W_mature_COPI_G1 [cytoplasm]

4969. YGL047W mature GLER COPI uncoating and fission Rer1p Ret2p Cop1p Sec27p Sec21p Bet1p
   YGL047W_mature_COPI_G1 [cytoplasm] => YGL047W_mature [endoplasmic reticulum]

4970. YGL055W_Post_translation_PSTA_sec_BIP_NEFS_complex
   13 H2O [cytoplasm] + 13 ATP [cytoplasm] + YGL055W_translocate_3 [cytoplasm] => 13 H+ [cytoplasm] + 13 phosphate [cytoplasm] + 13 ADP [cytoplasm] + YGL055W [endoplasmic reticulum]

4971. YGL055W_ERADM_sec_Sbh1p_Sss1p_Ssh1p_Cdc48p_Ubx2p_Ufd1p_Npl4p_complex
   8 Ubiquitin_for_Transfer [cytoplasm] + YGL055W_misf_G5 [endoplasmic reticulum] => 8 Ubiquitin [cytoplasm] + YGL055W_misf_G6 [cytoplasm]

4972. YGL055W_COPII_common_ERGLA_Sec12p_Sar1p_Sec23p_Sec24p_Erv29p COPII formation
   YGL055W_COP_coated [endoplasmic reticulum] => YGL055W_COP_coated [cytoplasm]

4973. YGL055W_COPII_common_ERGLA_Ypt1p_Uso1p_bug1p_Bet3p_Bet5p_Trs20p_Trs23p_Trs31p_Trs33p COPII fusion
   H2O [cytoplasm] + GTP [cytoplasm] + YGL055W_COP_coated [cytoplasm] => H+ [cytoplasm] + phosphate [cytoplasm] + GDP [cytoplasm] + YGL055W [Golgi]

4974. YGL055W mature GLER COPI formation Arf1p Gea1p Gea2p Rer1p Erd2p Cop1p Sec26p Sec27p Sec21p Ret2p Sec28p Ret3p
   2 H2O [cytoplasm] + 2 GTP [cytoplasm] + YGL055W_mature [Golgi] => 2 H+ [cytoplasm] + 2 phosphate [cytoplasm] + 2 GDP [cytoplasm] + YGL055W_mature_COPI_G1 [cytoplasm]

4975. YGL055W mature GLER COPI uncoating and fission Rer1p Ret2p Cop1p Sec27p Sec21p Bet1p
   YGL055W_mature_COPI_G1 [cytoplasm] => YGL055W_mature [endoplasmic reticulum]

4976. YGL055W_mature_GLER3_final demand
   YGL055W_mature [endoplasmic reticulum] => YGL055W_folding [endoplasmic reticulum membrane]

4977. r_2182_complex_formation
   YGL055W_folding [endoplasmic reticulum membrane] => r_2182_complex [cytoplasm]

4978. r_2183_complex_formation
   YGL055W_folding [endoplasmic reticulum membrane] => r_2183_complex [cytoplasm]

4979. Importing YGL063W into m
   YGL063W_peptide [cytoplasm] => YGL063W_peptide [mitochondrion]

4980. export YGL063W subunit from m
   YGL063W_subunit [mitochondrion] => YGL063W_subunit [cytoplasm]

4981. YGL065C_Post_translation_PSTA_sec_BIP_NEFS_complex
   13 H2O [cytoplasm] + 13 ATP [cytoplasm] + YGL065C_translocate_3 [cytoplasm] => 13 H+ [cytoplasm] + 13 phosphate [cytoplasm] + 13 ADP [cytoplasm] + YGL065C [endoplasmic reticulum]

4982. YGL065C M9 ERADM sec Sbh1p Sss1p Ssh1p Cdc48p Ubx2p Ufd1p Npl4p complex
   8 Ubiquitin_for_Transfer [cytoplasm] + YGL065C_M9_misf_G5 [endoplasmic reticulum] => 8 Ubiquitin [cytoplasm] + YGL065C_M9_misf_G6 [cytoplasm]

4983. YGL065C M9 ERAD sec Dsk2p Rad23p Png1p Uba1p complex
   YGL065C_M9_misf_G6 [cytoplasm] => 8 N-acetyl-alpha-D-glucosamine 1-phosphate [cytoplasm] + 28 D-mannose [endoplasmic reticulum] + YGL065C_misfolding [cytoplasm]

4984. YGL065C_M8_COPII_common_ERGLA_Sec12p_Sar1p_Sec23p_Sec24p_Erv29p COPII formation
   YGL065C_M8_COP_coated [endoplasmic reticulum] => YGL065C_M8_COP_coated [cytoplasm]

4985. YGL065C_M8_COPII_common_ERGLA_Ypt1p_Uso1p_bug1p_Bet3p_Bet5p_Trs20p_Trs23p_Trs31p_Trs33p COPII fusion
   H2O [cytoplasm] + GTP [cytoplasm] + YGL065C_M8_COP_coated [cytoplasm] => H+ [cytoplasm] + phosphate [cytoplasm] + GDP [cytoplasm] + YGL065C_M8 [Golgi]

4986. YGL065C M8 GNG G4 mature GLER COPI formation Arf1p Gea1p Gea2p Rer1p Erd2p Cop1p Sec26p Sec27p Sec21p Ret2p Sec28p Ret3p
   2 H2O [cytoplasm] + 2 GTP [cytoplasm] + YGL065C_M8_GNG_G4_mature [Golgi] => 2 H+ [cytoplasm] + 2 phosphate [cytoplasm] + 2 GDP [cytoplasm] + YGL065C_M8_GNG_G4_mature_COPI_G1 [cytoplasm]

4987. YGL065C M8 GNG G4 mature GLER COPI uncoating and fission Rer1p Ret2p Cop1p Sec27p Sec21p Bet1p
   YGL065C_M8_GNG_G4_mature_COPI_G1 [cytoplasm] => YGL065C_mature [endoplasmic reticulum]

4988. YGL065C_M8_GNG_G4_mature_GLER3_final demand
   YGL065C_mature [endoplasmic reticulum] => YGL065C_folding [endoplasmic reticulum membrane]

4989. r_4243_fwd_complex_formation
   YGL065C_folding [endoplasmic reticulum membrane] => r_4243_fwd_complex [cytoplasm]

4990. r_4243_rvs_complex_formation
   YGL065C_folding [endoplasmic reticulum membrane] => r_4243_rvs_complex [cytoplasm]

4991. r_4244_fwd_complex_formation
   YGL065C_folding [endoplasmic reticulum membrane] => r_4244_fwd_complex [cytoplasm]

4992. r_4244_rvs_complex_formation
   YGL065C_folding [endoplasmic reticulum membrane] => r_4244_rvs_complex [cytoplasm]

4993. r_4676_complex_formation
   YGL065C_folding [endoplasmic reticulum membrane] => r_4676_complex [cytoplasm]

4994. r_4677_complex_formation
   YGL065C_folding [endoplasmic reticulum membrane] => r_4677_complex [cytoplasm]

4995. YGL077C_Post_translation_PSTA_sec_BIP_NEFS_complex
   14 H2O [cytoplasm] + 14 ATP [cytoplasm] + YGL077C_translocate_3 [cytoplasm] => 14 H+ [cytoplasm] + 14 phosphate [cytoplasm] + 14 ADP [cytoplasm] + YGL077C [endoplasmic reticulum]

4996. YGL077C_M9_Survaliancecplx formation of misfoled protein_Yos9p_Hrd1p_Hrd3p
   8 Ubiquitin_for_Transfer [cytoplasm] + YGL077C_M9_misf_G5 [endoplasmic reticulum] => 8 Ubiquitin [cytoplasm] + YGL077C_M9_misf_G6 [cytoplasm]

4997. YGL077C M9 ERAD sec Dsk2p Rad23p Png1p Uba1p complex
   YGL077C_M9_misf_G6 [cytoplasm] => 8 N-acetyl-alpha-D-glucosamine 1-phosphate [cytoplasm] + 28 D-mannose [endoplasmic reticulum] + YGL077C_misfolding [cytoplasm]

4998. YGL077C_M8_COPII_common_ERGLA_Sec12p_Sar1p_Sec23p_Sec24p_Erv29p COPII formation
   YGL077C_M8_COP_coated [endoplasmic reticulum] => YGL077C_M8_COP_coated [cytoplasm]

4999. YGL077C_M8_COPII_common_ERGLA_Ypt1p_Uso1p_bug1p_Bet3p_Bet5p_Trs20p_Trs23p_Trs31p_Trs33p COPII fusion
   H2O [cytoplasm] + GTP [cytoplasm] + YGL077C_M8_COP_coated [cytoplasm] => H+ [cytoplasm] + phosphate [cytoplasm] + GDP [cytoplasm] + YGL077C_M8 [Golgi]

5000. YGL077C M8 GNG G4 mature LDSV Arf1p Sec3p Sec5p Sec6p Sec8p Sec10p Sec15p Exo70p Exo84p Sec4p Chc1p Clc1p
   H2O [cytoplasm] + GTP [cytoplasm] + YGL077C_M8_GNG_G4_mature [Golgi] => H+ [cytoplasm] + phosphate [cytoplasm] + GDP [cytoplasm] + YGL077C_folding [cell envelope]

5001. r_1125_complex_formation
   YGL077C_folding [cell envelope] => r_1125_complex [cytoplasm]

5002. r_1149_fwd_complex_formation
   YGL077C_folding [cell envelope] => r_1149_fwd_complex [cytoplasm]

5003. r_1149_rvs_complex_formation
   YGL077C_folding [cell envelope] => r_1149_rvs_complex [cytoplasm]

5004. r_1684_1_fwd_complex_formation
   YGL077C_folding [cell envelope] => r_1684_1_fwd_complex [cytoplasm]

5005. r_1684_1_rvs_complex_formation
   YGL077C_folding [cell envelope] => r_1684_1_rvs_complex [cytoplasm]

5006. Importing YGL080W into m
   YGL080W_peptide [cytoplasm] => YGL080W_peptide [mitochondrion]

5007. export YGL080W subunit from m
   YGL080W_subunit [mitochondrion] => YGL080W_subunit [cytoplasm]

5008. YGL084C_Post_translation_PSTA_sec_BIP_NEFS_complex
   14 H2O [cytoplasm] + 14 ATP [cytoplasm] + YGL084C_translocate_3 [cytoplasm] => 14 H+ [cytoplasm] + 14 phosphate [cytoplasm] + 14 ADP [cytoplasm] + YGL084C [endoplasmic reticulum]

5009. YGL084C_ERADM_sec_Sbh1p_Sss1p_Ssh1p_Cdc48p_Ubx2p_Ufd1p_Npl4p_complex
   8 Ubiquitin_for_Transfer [cytoplasm] + YGL084C_misf_G5 [endoplasmic reticulum] => 8 Ubiquitin [cytoplasm] + YGL084C_misf_G6 [cytoplasm]

5010. YGL084C_COPII_common_ERGLA_Sec12p_Sar1p_Sec23p_Sec24p_Erv29p COPII formation
   YGL084C_COP_coated [endoplasmic reticulum] => YGL084C_COP_coated [cytoplasm]

5011. YGL084C_COPII_common_ERGLA_Ypt1p_Uso1p_bug1p_Bet3p_Bet5p_Trs20p_Trs23p_Trs31p_Trs33p COPII fusion
   H2O [cytoplasm] + GTP [cytoplasm] + YGL084C_COP_coated [cytoplasm] => H+ [cytoplasm] + phosphate [cytoplasm] + GDP [cytoplasm] + YGL084C [Golgi]

5012. YGL084C mature GLER COPI formation Arf1p Gea1p Gea2p Rer1p Erd2p Cop1p Sec26p Sec27p Sec21p Ret2p Sec28p Ret3p
   2 H2O [cytoplasm] + 2 GTP [cytoplasm] + YGL084C_mature [Golgi] => 2 H+ [cytoplasm] + 2 phosphate [cytoplasm] + 2 GDP [cytoplasm] + YGL084C_mature_COPI_G1 [cytoplasm]

5013. YGL084C mature GLER COPI uncoating and fission Rer1p Ret2p Cop1p Sec27p Sec21p Bet1p
   YGL084C_mature_COPI_G1 [cytoplasm] => YGL084C_mature [endoplasmic reticulum]

5014. YGL084C_mature_GLER3_final demand
   YGL084C_mature [endoplasmic reticulum] => YGL084C_folding [endoplasmic reticulum membrane]

5015. r_1171_2_complex_formation
   YGL084C_folding [endoplasmic reticulum membrane] => r_1171_2_complex [cytoplasm]

5016. Importing YGL104C into m
   YGL104C_peptide [cytoplasm] => YGL104C_peptide [mitochondrion]

5017. export YGL104C subunit from m
   YGL104C_subunit [mitochondrion] => YGL104C_subunit [cytoplasm]

5018. Importing YGL119W into m
   YGL119W_peptide [cytoplasm] => YGL119W_peptide [mitochondrion]

5019. export YGL119W subunit from m
   YGL119W_subunit [mitochondrion] => YGL119W_subunit [cytoplasm]

5020. Importing YGL125W into m
   YGL125W_peptide [cytoplasm] => YGL125W_peptide [mitochondrion]

5021. export YGL125W subunit from m
   YGL125W_subunit [mitochondrion] => YGL125W_subunit [cytoplasm]

5022. YGL142C Signal peptidase
   H2O [cytoplasm] + YGL142C_translocate_3 [cytoplasm] => YGL142C [endoplasmic reticulum] + YGL142C_sp [endoplasmic reticulum]

5023. YGL142C_export sp to cytosol
   YGL142C_sp [endoplasmic reticulum] => YGL142C_sp [cytoplasm]

5024. YGL142C_GPI_removes the acyl chain from the inositol_Bst1p
   YGL142C_GPI_G1 [endoplasmic reticulum] => palmitate [endoplasmic reticulum membrane] + YGL142C_GPI_G2 [endoplasmic reticulum]

5025. YGL142C GPI G6 ERADM sec Sbh1p Sss1p Ssh1p Cdc48p Ubx2p Ufd1p Npl4p complex
   8 Ubiquitin_for_Transfer [cytoplasm] + YGL142C_GPI_G6_misf_G5 [endoplasmic reticulum] => 8 Ubiquitin [cytoplasm] + YGL142C_GPI_G6_misf_G6 [cytoplasm]

5026. YGL142C_GPI_G6_COPII_GPI_ERGLB_Sec13p_Sec31p_Sec16p_Sed4p_Sec5p_Sec17p COPII formation
   YGL142C_GPI_G6_GPI_G1_COP [endoplasmic reticulum] => YGL142C_GPI_G6_GPI_G2_COP [cytoplasm]

5027. YGL142C_GPI_G6_COPII_GPI_ERGLB_Ypt1p_Uso1p_bug1p_Bet3p_Bet5p_Trs20p_Trs23p_Trs31p_Trs33p COPII fusion
   H2O [cytoplasm] + GTP [cytoplasm] + YGL142C_GPI_G6_GPI_G2_COP [cytoplasm] => H+ [cytoplasm] + phosphate [cytoplasm] + GDP [cytoplasm] + YGL142C_GPI_G6 [Golgi]

5028. YGL142C GPI G6 mature GLER COPI formation Arf1p Gea1p Gea2p Rer1p Erd2p Cop1p Sec26p Sec27p Sec21p Ret2p Sec28p Ret3p
   2 H2O [cytoplasm] + 2 GTP [cytoplasm] + YGL142C_GPI_G6_mature [Golgi] => 2 H+ [cytoplasm] + 2 phosphate [cytoplasm] + 2 GDP [cytoplasm] + YGL142C_GPI_G6_mature_COPI_G1 [cytoplasm]

5029. YGL142C GPI G6 mature GLER COPI uncoating and fission Rer1p Ret2p Cop1p Sec27p Sec21p Bet1p
   YGL142C_GPI_G6_mature_COPI_G1 [cytoplasm] => YGL142C_mature [endoplasmic reticulum]

5030. YGL142C_GPI_G6_mature_GLER3_final demand
   YGL142C_mature [endoplasmic reticulum] => YGL142C_folding [endoplasmic reticulum membrane]

5031. r_0522_fwd_complex_formation
   YGL142C_folding [endoplasmic reticulum membrane] => r_0522_fwd_complex [cytoplasm]

5032. r_0522_rvs_complex_formation
   YGL142C_folding [endoplasmic reticulum membrane] => r_0522_rvs_complex [cytoplasm]

5033. r_4707_complex_formation
   YGL142C_folding [endoplasmic reticulum membrane] => r_4707_complex [cytoplasm]

5034. YGL156W_Post_translation_PSTA_sec_BIP_NEFS_complex
   27 H2O [cytoplasm] + 27 ATP [cytoplasm] + YGL156W_translocate_3 [cytoplasm] => 27 H+ [cytoplasm] + 27 phosphate [cytoplasm] + 27 ADP [cytoplasm] + YGL156W [endoplasmic reticulum]

5035. YGL156W_Survaliancecplx formation of misfoled protein_Yos9p_Hrd1p_Hrd3p
   8 Ubiquitin_for_Transfer [cytoplasm] + YGL156W_misf_G5 [endoplasmic reticulum] => 8 Ubiquitin [cytoplasm] + YGL156W_misf_G6 [cytoplasm]

5036. YGL156W_COPII_common_ERGLA_Sec12p_Sar1p_Sec23p_Sec24p_Erv29p COPII formation
   YGL156W_COP_coated [endoplasmic reticulum] => YGL156W_COP_coated [cytoplasm]

5037. YGL156W_COPII_common_ERGLA_Ypt1p_Uso1p_bug1p_Bet3p_Bet5p_Trs20p_Trs23p_Trs31p_Trs33p COPII fusion
   H2O [cytoplasm] + GTP [cytoplasm] + YGL156W_COP_coated [cytoplasm] => H+ [cytoplasm] + phosphate [cytoplasm] + GDP [cytoplasm] + YGL156W [Golgi]

5038. YGL156W mature CPYI Gga1p Gga2p Arf1p Apl4p Apl2p Apm1p Aps1p Chc1p Clc1p Pep12p Vps45p Vps5p Swa2p
   4 H2O [cytoplasm] + 4 GTP [cytoplasm] + YGL156W_mature [Golgi] => 4 H+ [cytoplasm] + 4 phosphate [cytoplasm] + 4 GDP [cytoplasm] + YGL156W_mature_CPY_G1 [vacuole]

5039. YGL156W mature CPYII Vps4p Vps27p Apl6p Aps3p Apm3p Apl5p Vam3p
   H2O [cytoplasm] + ATP [cytoplasm] + YGL156W_mature_CPY_G1 [vacuole] => H+ [cytoplasm] + phosphate [cytoplasm] + ADP [cytoplasm] + YGL156W_folding [vacuole]

5040. r_4245_complex_formation
   4 YGL156W_folding [vacuole] => r_4245_complex [cytoplasm]

5041. r_4246_complex_formation
   4 YGL156W_folding [vacuole] => r_4246_complex [cytoplasm]

5042. YGL167C_Post_translation_PSTA_sec_BIP_NEFS_complex
   24 H2O [cytoplasm] + 24 ATP [cytoplasm] + YGL167C_translocate_3 [cytoplasm] => 24 H+ [cytoplasm] + 24 phosphate [cytoplasm] + 24 ADP [cytoplasm] + YGL167C [endoplasmic reticulum]

5043. YGL167C_Survaliancecplx formation of misfoled protein_Yos9p_Hrd1p_Hrd3p
   8 Ubiquitin_for_Transfer [cytoplasm] + YGL167C_misf_G5 [endoplasmic reticulum] => 8 Ubiquitin [cytoplasm] + YGL167C_misf_G6 [cytoplasm]

5044. YGL167C_COPII_common_ERGLA_Sec12p_Sar1p_Sec23p_Sec24p_Erv29p COPII formation
   YGL167C_COP_coated [endoplasmic reticulum] => YGL167C_COP_coated [cytoplasm]

5045. YGL167C_COPII_common_ERGLA_Ypt1p_Uso1p_bug1p_Bet3p_Bet5p_Trs20p_Trs23p_Trs31p_Trs33p COPII fusion
   H2O [cytoplasm] + GTP [cytoplasm] + YGL167C_COP_coated [cytoplasm] => H+ [cytoplasm] + phosphate [cytoplasm] + GDP [cytoplasm] + YGL167C [Golgi]

5046. YGL167C mature transportFromGolgiToOthercompartment
   YGL167C_mature [Golgi] => YGL167C_folding [Golgi membrane]

5047. r_4238_complex_formation
   YGL167C_folding [Golgi membrane] => r_4238_complex [cytoplasm]

5048. YGL186C_Post_translation_PSTA_sec_BIP_NEFS_complex
   15 H2O [cytoplasm] + 15 ATP [cytoplasm] + YGL186C_translocate_3 [cytoplasm] => 15 H+ [cytoplasm] + 15 phosphate [cytoplasm] + 15 ADP [cytoplasm] + YGL186C [endoplasmic reticulum]

5049. YGL186C_Survaliancecplx formation of misfoled protein_Yos9p_Hrd1p_Hrd3p
   8 Ubiquitin_for_Transfer [cytoplasm] + YGL186C_misf_G5 [endoplasmic reticulum] => 8 Ubiquitin [cytoplasm] + YGL186C_misf_G6 [cytoplasm]

5050. YGL186C_COPII_common_ERGLA_Sec12p_Sar1p_Sec23p_Sec24p_Erv29p COPII formation
   YGL186C_COP_coated [endoplasmic reticulum] => YGL186C_COP_coated [cytoplasm]

5051. YGL186C_COPII_common_ERGLA_Ypt1p_Uso1p_bug1p_Bet3p_Bet5p_Trs20p_Trs23p_Trs31p_Trs33p COPII fusion
   H2O [cytoplasm] + GTP [cytoplasm] + YGL186C_COP_coated [cytoplasm] => H+ [cytoplasm] + phosphate [cytoplasm] + GDP [cytoplasm] + YGL186C [Golgi]

5052. YGL186C mature LDSV Arf1p Sec3p Sec5p Sec6p Sec8p Sec10p Sec15p Exo70p Exo84p Sec4p Chc1p Clc1p
   H2O [cytoplasm] + GTP [cytoplasm] + YGL186C_mature [Golgi] => H+ [cytoplasm] + phosphate [cytoplasm] + GDP [cytoplasm] + YGL186C_folding [cell envelope]

5053. r_1108_4_complex_formation
   YGL186C_folding [cell envelope] => r_1108_4_complex [cytoplasm]

5054. r_1133_4_complex_formation
   YGL186C_folding [cell envelope] => r_1133_4_complex [cytoplasm]

5055. r_1176_4_fwd_complex_formation
   YGL186C_folding [cell envelope] => r_1176_4_fwd_complex [cytoplasm]

5056. r_1176_4_rvs_complex_formation
   YGL186C_folding [cell envelope] => r_1176_4_rvs_complex [cytoplasm]

5057. r_1253_fwd_complex_formation
   YGL186C_folding [cell envelope] => r_1253_fwd_complex [cytoplasm]

5058. r_1253_rvs_complex_formation
   YGL186C_folding [cell envelope] => r_1253_rvs_complex [cytoplasm]

5059. Importing YGL187C into m
   YGL187C_peptide [cytoplasm] => YGL187C_peptide [mitochondrion]

5060. export YGL187C subunit from m
   YGL187C_subunit [mitochondrion] => YGL187C_subunit [cytoplasm]

5061. Importing YGL191W into m
   YGL191W_peptide [cytoplasm] => YGL191W_peptide [mitochondrion]

5062. export YGL191W subunit from m
   YGL191W_subunit [mitochondrion] => YGL191W_subunit [cytoplasm]

5063. Importing YGL205W into p
   YGL205W_peptide [cytoplasm] => YGL205W_peptide [peroxisome]

5064. export YGL205W subunit from p
   YGL205W_subunit [peroxisome] => YGL205W_subunit [cytoplasm]

5065. YGL225W_Post_translation_PSTA_sec_BIP_NEFS_complex
   8 H2O [cytoplasm] + 8 ATP [cytoplasm] + YGL225W_translocate_3 [cytoplasm] => 8 H+ [cytoplasm] + 8 phosphate [cytoplasm] + 8 ADP [cytoplasm] + YGL225W [endoplasmic reticulum]

5066. YGL225W_M9_Survaliancecplx formation of misfoled protein_Yos9p_Hrd1p_Hrd3p
   8 Ubiquitin_for_Transfer [cytoplasm] + YGL225W_M9_misf_G5 [endoplasmic reticulum] => 8 Ubiquitin [cytoplasm] + YGL225W_M9_misf_G6 [cytoplasm]

5067. YGL225W M9 ERAD sec Dsk2p Rad23p Png1p Uba1p complex
   YGL225W_M9_misf_G6 [cytoplasm] => 8 N-acetyl-alpha-D-glucosamine 1-phosphate [cytoplasm] + 28 D-mannose [endoplasmic reticulum] + YGL225W_misfolding [cytoplasm]

5068. YGL225W_M8_COPII_common_ERGLA_Sec12p_Sar1p_Sec23p_Sec24p_Erv29p COPII formation
   YGL225W_M8_COP_coated [endoplasmic reticulum] => YGL225W_M8_COP_coated [cytoplasm]

5069. YGL225W_M8_COPII_common_ERGLA_Ypt1p_Uso1p_bug1p_Bet3p_Bet5p_Trs20p_Trs23p_Trs31p_Trs33p COPII fusion
   H2O [cytoplasm] + GTP [cytoplasm] + YGL225W_M8_COP_coated [cytoplasm] => H+ [cytoplasm] + phosphate [cytoplasm] + GDP [cytoplasm] + YGL225W_M8 [Golgi]

5070. YGL225W M8 GNG G4 mature transportFromGolgiToOthercompartment
   YGL225W_M8_GNG_G4_mature [Golgi] => YGL225W_folding [Golgi membrane]

5071. r_1165_complex_formation
   2 YGL225W_folding [Golgi membrane] => r_1165_complex [cytoplasm]

5072. r_1803_fwd_complex_formation
   2 YGL225W_folding [Golgi membrane] => r_1803_fwd_complex [cytoplasm]

5073. r_1803_rvs_complex_formation
   2 YGL225W_folding [Golgi membrane] => r_1803_rvs_complex [cytoplasm]

5074. Importing YGL253W into n
   YGL253W_peptide [cytoplasm] => YGL253W_peptide [nucleus]

5075. export YGL253W subunit from n
   YGL253W_subunit [nucleus] => YGL253W_subunit [cytoplasm]

5076. YGL255W_Post_translation_PSTA_sec_BIP_NEFS_complex
   9 H2O [cytoplasm] + 9 ATP [cytoplasm] + YGL255W_translocate_3 [cytoplasm] => 9 H+ [cytoplasm] + 9 phosphate [cytoplasm] + 9 ADP [cytoplasm] + YGL255W [endoplasmic reticulum]

5077. YGL255W_Survaliancecplx formation of misfoled protein_Yos9p_Hrd1p_Hrd3p
   8 Ubiquitin_for_Transfer [cytoplasm] + YGL255W_misf_G5 [endoplasmic reticulum] => 8 Ubiquitin [cytoplasm] + YGL255W_misf_G6 [cytoplasm]

5078. YGL255W_COPII_common_ERGLA_Sec12p_Sar1p_Sec23p_Sec24p_Erv29p COPII formation
   YGL255W_COP_coated [endoplasmic reticulum] => YGL255W_COP_coated [cytoplasm]

5079. YGL255W_COPII_common_ERGLA_Ypt1p_Uso1p_bug1p_Bet3p_Bet5p_Trs20p_Trs23p_Trs31p_Trs33p COPII fusion
   H2O [cytoplasm] + GTP [cytoplasm] + YGL255W_COP_coated [cytoplasm] => H+ [cytoplasm] + phosphate [cytoplasm] + GDP [cytoplasm] + YGL255W [Golgi]

5080. YGL255W mature LDSV Arf1p Sec3p Sec5p Sec6p Sec8p Sec10p Sec15p Exo70p Exo84p Sec4p Chc1p Clc1p
   H2O [cytoplasm] + GTP [cytoplasm] + YGL255W_mature [Golgi] => H+ [cytoplasm] + phosphate [cytoplasm] + GDP [cytoplasm] + YGL255W_folding [cell envelope]

5081. r_4591_1_fwd_complex_formation
   YGL255W_folding [cell envelope] => r_4591_1_fwd_complex [cytoplasm]

5082. r_4591_1_rvs_complex_formation
   YGL255W_folding [cell envelope] => r_4591_1_rvs_complex [cytoplasm]

5083. Importing YGL256W into m
   YGL256W_peptide [cytoplasm] => YGL256W_peptide [mitochondrion]

5084. export YGL256W subunit from m
   YGL256W_subunit [mitochondrion] => YGL256W_subunit [cytoplasm]

5085. Importing YGR010W into n
   YGR010W_peptide [cytoplasm] => YGR010W_peptide [nucleus]

5086. export YGR010W subunit from n
   YGR010W_subunit [nucleus] => YGR010W_subunit [cytoplasm]

5087. Importing YGR012W into m
   YGR012W_peptide [cytoplasm] => YGR012W_peptide [mitochondrion]

5088. export YGR012W subunit from m
   YGR012W_subunit [mitochondrion] => YGR012W_subunit [cytoplasm]